One subsystem of iMR1_799_fix (Fxe/biomodels), a genome-scale metabolic model of Shewanella oneidensis MR-1: 9 reactions and 9 genes.

1. Glycolaldehyde dehydrogenase, EC 1.2.1.21
   Glycolaldehyde + H2O + NAD+ → Glycolate + 2 H+ + NADH  (cytoplasm)

2. Glycolate dehydrogenase (NAD)
   Glycolate + NAD+ ⇌ Glyoxylate + H+ + NADH  (cytoplasm)

3. Methionyl-tRNA formyltransferase, EC 2.1.2.9
   10-Formyltetrahydrofolate + L-Methionyl-tRNA (Met) → N-Formylmethionyl-tRNA + 5,6,7,8-Tetrahydrofolate  (cytoplasm)
   Genes: SO_0031

4. formate-tetrahydrofolate ligase
   ATP + Formate + 5,6,7,8-Tetrahydrofolate → 10-Formyltetrahydrofolate + ADP + Phosphate  (cytoplasm)
   Genes: SO_0560

5. formyltetrahydrofolate deformylase, EC 3.5.1.10
   10-Formyltetrahydrofolate + H2O → Formate + H+ + 5,6,7,8-Tetrahydrofolate  (cytoplasm)
   Genes: SO_1624

6. Glycine Cleavage System, EC 1.4.4.2, 1.8.1.4, 2.1.2.10
   Glycine + NAD+ + 5,6,7,8-Tetrahydrofolate → CO2 + 5,10-Methylenetetrahydrofolate + NADH + Ammonium  (cytoplasm)
   Genes: SO_0780 and SO_0781 and SO_0779 and SO_0426

7. methylenetetrahydrofolate dehydrogenase (NADP), EC 1.5.1.5
   5,10-Methylenetetrahydrofolate + NADP+ ⇌ 5,10-Methenyltetrahydrofolate + NADPH  (cytoplasm)
   Genes: SO_1792

8. methenyltetrahydrofolate cyclohydrolase, EC 1.5.1.15, 3.5.4.9
   H2O + 5,10-Methenyltetrahydrofolate ⇌ 10-Formyltetrahydrofolate + H+  (cytoplasm)
   Genes: SO_1792

9. 5,10-methylenetetrahydrofolate reductase (NADH), EC 1.5.1.20
   2 H+ + 5,10-Methylenetetrahydrofolate + NADH → 5-Methyltetrahydrofolate + NAD+  (cytoplasm)
   Genes: SO_4054

Subsystem: Folate Metabolism